AGORA2 Escherichia coli O104 H4 str 09 7901: genome-scale metabolic model of Escherichia coli O104 H4 str 09 7901 (version 2.01)
AGORA2 reconstructs the metabolism of human-associated microbes: drafts from KBase/ModelSEED refined with the DEMETER pipeline (Heinken et al. 2023, PMID 36658342).

The model has 3626 reactions, 3135 metabolites and 1387 genes. Metabolites by compartment: cytosol 2011, extracellular space 562, periplasm 562.

Subsystems (reactions, genes):
- Transport, periplasmatic: 1160, 0
- Exchange/demand reaction: 582, 112
- Glycerophospholipid metabolism: 209, 78
- Drug metabolism: 185, 4
- Fatty acid synthesis: 132, 11
- Nucleotide interconversion: 86, 74
- Arginine and proline metabolism: 44, 65
- Reactions with no subsystem: 41, 20
- Cell wall biosynthesis: 39, 36
- Glycolysis/gluconeogenesis: 38, 71
- Pyruvate metabolism: 35, 73
- Xenobiotics metabolism: 34, 42
- Pentose and glucuronate interconversions: 33, 48
- Phenylalanine metabolism: 33, 41
- Fructose and mannose metabolism: 33, 53
- Valine, leucine, and isoleucine metabolism: 32, 38
- Pentose phosphate pathway: 32, 44
- Lipopolysaccharide biosynthesis: 31, 32
- Methionine and cysteine metabolism: 30, 42
- Ubiquinone and other terpenoid-quinone biosynthesis: 29, 18
- Folate metabolism: 29, 33
- Citric acid cycle: 26, 38
- Starch and sucrose metabolism: 25, 29
- Glycine, serine, alanine, and threonine metabolism: 23, 45
- Flavonoid, isoflavonoid, and polyphenol metabolism: 23, 21
- Pyrimidine synthesis: 23, 22
- Lysine metabolism: 21, 24
- Fatty acid oxidation: 21, 23
- Vitamin B12 metabolism: 21, 14
- Glyoxylate and dicarboxylate metabolism: 20, 41
- Aminosugar metabolism: 20, 36
- NAD metabolism: 20, 27
- Terpenoid backbone biosynthesis: 20, 16
- Biotin metabolism: 19, 12
- Tryptophan metabolism: 18, 27
- Peptide metabolism: 18, 10
- Purine catabolism: 17, 25
- Galactose metabolism: 17, 23
- Pyrimidine catabolism: 16, 18
- Propanoate metabolism: 16, 30
- Histidine metabolism: 16, 18
- Vitamin B6 metabolism: 15, 19
- Miscellaneous: 15, 33
- Thiamine metabolism: 15, 23
- Vitamin B2 metabolism: 14, 18
- CoA synthesis: 13, 11
- Glutamate metabolism: 13, 21
- Sulfur metabolism: 13, 21
- Purine synthesis: 13, 13
- Sphingolipid metabolism: 13, 7
- Glutathione metabolism: 12, 24
- Alanine and aspartate metabolism: 12, 18
- Inositol phosphate metabolism: 11, 10
- Tyrosine metabolism: 9, 23
- Butanoate metabolism: 9, 8
- Urea cycle: 9, 20
- Heme synthesis: 9, 10
- Ascorbate and aldarate metabolism: 8, 10
- Beta-alanine metabolism: 8, 18
- N-glycan degradation: 7, 7
- Nitrogen metabolism: 7, 6
- Bile acid metabolism: 6, 2
- Plant polysaccharide degradation: 6, 6
- Nucleotide sugar metabolism: 6, 11
- Others: 6, 8
- Vitamin A metabolism: 6, 17
- Methane metabolism: 5, 6
- O-glycan degradation: 5, 3
- Unassigned: 5, 9
- Aminobenzoate degradation: 4, 5
- Nucleotide salvage pathway: 4, 6
- Phenylpropanoid biosynthesis: 4, 2
- Cholesterol metabolism: 4, 4
- Squalene and cholesterol synthesis: 4, 9
- Geraniol degradation: 4, 9
- Zeatin biosynthesis: 3, 3
- Fluorobenzoate degradation: 3, 1
- Benzoate degradation: 3, 2
- Tetrahydrobiopterin metabolism: 3, 2
- Fatty acid biosynthesis: 3, 2
- Selenoamino acid metabolism: 3, 5
- ROS detoxification: 3, 9
- Toluene degradation: 2, 3
- Atrazine degradation: 2, 2
- Oxidative phosphorylation: 2, 3
- Steroid metabolism: 2, 4
- Biosynthesis of siderophore group nonribosomal peptides: 2, 3
- Polyketide sugar unit biosynthesis: 2, 1
- Primary amine metabolism: 2, 2
- Diterpenoid biosynthesis: 2, 1
- tRNA Charging: 2, 3
- Bile acid synthesis: 2, 13
- Taurine and hypotaurine metabolism: 2, 7
- Histone phosphorylation: 2, 5
- Limonene and pinene degradation: 2, 3
- Naphthalene degradation: 2, 2
- CoA catabolism: 2, 3
- Carbon fixation pathways in prokaryotes: 1, 4
- Glycine, serine and threonine metabolism: 1, 1
- Ether lipid metabolism: 1, 1
- Transport, extracellular: 1, 0
- C5-branched dibasic acid metabolism: 1, 2
- Nicotine degradation: 1, 1
- Heparan sulfate degradation: 1, 2
- Glycosphingolipid metabolism: 1, 1
- Arachidonic acid metabolism: 1, 2
- D-Arginine and D-ornithine metabolism: 1, 2
- Cyanoamino acid metabolism: 1, 3
- Lipoate metabolism: 1, 2
- Carbon fixation in photosynthetic organisms: 1, 1
- Isoquinoline alkaloid biosynthesis: 1, 1